One subsystem of P. distasonis H1 (complicatedZ/CGP), a genome-scale metabolic model of an organism or community that the file does not name: 8 reactions and 1 gene.
The model file names no subsystems; reactions are grouped by the subsystem or pathway that their identifiers have in BiGG, VMH, KEGG or MetaCyc, so a group may be only a fragment of its pathway.

- FAD + H+ + Octanoyl-CoA ⇌ FADH2 + (2E)-Octenoyl-CoA in the cytosol. Octanoyl-CoA:oxygen 2-oxidoreductase (EC 1.3.3.6, 1.3.99.-, 1.3.99.13), encoded by BHIDAHBG_02121.
- FAD + H+ + Lauroyl-CoA ⇌ FADH2 + (2E)-Dodecenoyl-CoA in the cytosol. Lauroyl-CoA:(acceptor) 2,3-oxidoreductase (EC 1.3.3.6, 1.3.99.-, 1.3.99.13), encoded by BHIDAHBG_02121.
- FAD + H+ + Decanoyl-CoA ⇌ FADH2 + (2E)-Decenoyl-CoA in the cytosol. Decanoyl-CoA:(acceptor) 2,3-oxidoreductase (EC 1.3.3.6, 1.3.99.-, 1.3.99.13), encoded by BHIDAHBG_02121.
- FAD + H+ + Glutaryl-CoA → CO2 + Crotonyl-CoA + FADH2 in the cytosol. Glutaryl-CoA:(acceptor) 2,3-oxidoreductase (decarboxylating) (EC 1.3.99.7), encoded by BHIDAHBG_02121.
- Crotonyl-CoA + FADH2 → FAD + H+ + Butyryl-CoA in the cytosol. Butanoyl-CoA:oxygen 2-oxidoreductase (EC 1.3.3.6, 1.3.8.1, 1.3.99.-), encoded by BHIDAHBG_02121.
- FAD + H+ + Myristoyl-CoA ⇌ FADH2 + (2E)-Tetradecenoyl-CoA in the cytosol. Tetradecanoyl-CoA:(acceptor) 2,3-oxidoreductase (EC 1.3.3.6, 1.3.99.-, 1.3.99.13), encoded by BHIDAHBG_02121.
- FAD + H+ + Palmitoyl-CoA ⇌ FADH2 + (2E)-Hexadecenoyl-CoA in the cytosol. Palmitoyl-CoA:oxygen 2-oxidoreductase (EC 1.3.3.6, 1.3.8.9, 1.3.99.-), encoded by BHIDAHBG_02121.
- FAD + H+ + Hexanoyl-CoA ⇌ FADH2 + (2E)-Hexenoyl-CoA in the cytosol. Hexanoyl-CoA:(acceptor) 2,3-oxidoreductase (EC 1.3.3.6, 1.3.8.1, 1.3.99.-), encoded by BHIDAHBG_02121.

Subsystem: Fatty Acid Degradation